One subsystem of iguanae_protein (tomstoten/bionetwork_project), a genome-scale metabolic model of an organism or community that the file does not name: 3 reactions.
The model file names no subsystems; reactions are grouped by the subsystem or pathway that their identifiers have in BiGG, VMH, KEGG or MetaCyc, so a group may be only a fragment of its pathway.

- 24-Methylenecholesterol → 5-Dehydroepisterol + 2 H+ in the cytosol. rxn07323 (EC 1.3.1.21), no gene assigned.
- Episterol ⇌ 5-Dehydroepisterol + 2 H+ in the cytosol. rxn07322 (EC 1.14.21.6, 1.3.3.-), no gene assigned.
- NADPH + H+ + 24-Methylenecholesterol ⇌ Campesterol + NADP in the cytosol. R07493 (EC 1.3.1.72), no gene assigned.

Subsystem: Steroid biosynthesis